Amino sugar and nucleotide sugar metabolism in Lactiplantibacillus plantarum
Subsystem of Lactobacillus plantarum strain GB-LP1 (Tjmoutinho/Lactobacillus), a genome-scale metabolic model of Lactiplantibacillus plantarum. It holds 14 reactions and 15 genes.
The model file names no subsystems; reactions are grouped by the subsystem or pathway that their identifiers have in BiGG, VMH, KEGG or MetaCyc, so a group may be only a fragment of its pathway.

reaction | equation | compartment | EC | gene rule | PMID
rxn02975_c: CDP-3,6-dideoxy-D-glucose 2-epimerase | CDPparatose <=> CDPtyvelose | cytosol | 5.1.3.10 | 1590_._551_._peg_._965 | -
rxn01484_c: N-Acetyl-D-glucosamine-6-phosphate amidohydrolase | H2O + N-Acetyl-D-glucosamine 6-phosphate <=> Acetate + D-Glucosamine phosphate | cytosol | 3.5.1.25 | 1590_._551_._peg_._471 | -
rxn00552_c: D-glucosamine-6-phosphate aminohydrolase (ketol isomerizing) | H2O + D-Glucosamine phosphate => NH3 + D-fructose-6-phosphate | cytosol | 3.5.99.6 | 1590_._551_._peg_._197 | -
rxn01485_c: D-Glucosamine 1-phosphate 1,6-phosphomutase | D-Glucosamine1-phosphate <=> D-Glucosamine phosphate | cytosol | 5.4.2.10 | 1590_._551_._peg_._643 | -
rxn01506_c: N-Acetyl-D-glucosamine 6-phosphate 2-epimerase | N-Acetyl-D-glucosamine 6-phosphate <=> N-Acetylmannosamine 6-phosphate | cytosol | 5.1.3.9 | 1590_._551_._peg_._2919 | -
rxn01951_c: ATP:N-acyl-D-mannosamine 6-phosphotransferase | ATP + N-Acetyl-D-mannosamine <=> ADP + H+ + N-Acetylmannosamine 6-phosphate | cytosol | 2.7.1.60 | 1590_._551_._peg_._2433 | -
rxn02285_c: UDP-N-acetylmuramate:NADP+ oxidoreductase | NADP + UDP-MurNAc <=> NADPH + H+ + UDP-N-acetylglucosamine enolpyruvate | cytosol | 1.1.1.158, 1.3.1.98 | 1590_._551_._peg_._637 | -
rxn00461_c: Phosphoenolpyruvate:UDP-N-acetyl-D-glucosamine 1-carboxyvinyl-transferase | UDP-N-acetylglucosamine + Phosphoenolpyruvate <=> Phosphate + UDP-N-acetylglucosamine enolpyruvate | cytosol | 2.5.1.7 | 1590_._551_._peg_._1971 or 1590_._551_._peg_._407 | -
rxn03638_c: Acetyl-CoA:D-glucosamine-1-phosphate N-acetyltransferase | Acetyl-CoA + D-Glucosamine1-phosphate => CoA + H+ + N-Acetyl-D-glucosamine1-phosphate | cytosol | 2.3.1.157 | 1590_._551_._peg_._389 and 1590_._551_._peg_._389 | -
rxn00293_c: UTP:N-acetyl-alpha-D-glucosamine-1-phosphate uridylyltransferase | UTP + N-Acetyl-D-glucosamine1-phosphate <=> PPi + UDP-N-acetylglucosamine | cytosol | 2.7.7.23 | (1590_._551_._peg_._389 and 1590_._551_._peg_._389) or 1590_._551_._peg_._19 | -
rxn00292_c: UDP-N-acetyl-D-glucosamine 2-epimerase | H2O + UDP-N-acetylglucosamine => UDP + N-Acetyl-D-mannosamine | cytosol | 3.2.1.183, 5.1.3.14 | 1590_._551_._peg_._965 | -
rxn00295_c: UDP-N-acetyl-D-glucosamine 4-epimerase | UDP-N-acetylglucosamine <=> UDP-N-acetyl-D-galactosamine | cytosol | 5.1.3.2, 5.1.3.7 | 1590_._551_._peg_._1748 or 1590_._551_._peg_._2888 or 1590_._551_._peg_._546 | -
rxn00297_c: UDP-N-acetyl-D-glucosamine 2-epimerase | UDP-N-acetylglucosamine <=> UDP-N-acetyl-D-mannosamine | cytosol | 5.1.3.14 | 1590_._551_._peg_._965 | -
rxn01455_c: ATP:D-galacturonate 1-phosphotransferase | ATP + D-Galacturonate <=> ADP + H+ + D-Galacturonate 1-phosphate | cytosol | 2.7.1.44 | 1590_._551_._peg_._1247 | -